Pathway: Homologous recombination - Alteromonas sp. 76-1
KEGG pathway alte03440
Organism: Alteromonas sp. 76-1 (Prokaryotes > Bacteria > other Gammaproteobacteria > Alteromonas)
Derived from the reference map by orthology, which does not show that the pathway is active here.
Only part of this genome's gene assignments is listed here.
Class: Genetic Information Processing > Replication and repair

Genes:
* ALT761_00670: DNA primase [K02316; EC 2.7.7.101]
* ALT761_00815: exodeoxyribonuclease I subunit D [K03547]
* ALT761_02449: DNA helicase/exodeoxyribonuclease V gamma subunit [K03583; EC 3.1.11.5]
* ALT761_00211: ATP-dependent DNA helicase RecQ [K03654; EC 5.6.2.4]
* ALT761_03689: replication restart DNA helicase PriA [K04066; EC 5.6.2.4]
